blankName (saracardoso/Metabolic_Models): Pyrimidine metabolism
Organism: Homo sapiens
73 reactions and 75 genes.

reaction | equation | compartment | EC | gene rule | PMID
MAR04030 | ADP + CTP <-> ATP + CDP | mitochondria | 2.7.4.6 | NME1-NME2 or NME3 or NME4 or NME5 or NME7 or NME6 or NME1 or NME2 | 132087
MAR04670 | ADP + dCTP -> ATP + dCDP | cytosol | 2.7.4.6 | NME1-NME2 or NME3 or NME4 or NME5 or NME7 or NME6 or NME1 or NME2 | 11768308, 2546816, 2832402 Closed in the default model.
MAR04512 | ADP + dCDP <-> ATP + dCMP | cytosol | 2.7.4.14 | CMPK1 | 10462544, 11912132
MAR04510 | dCMP + H2O -> deoxycytidine + Pi | cytosol | 3.1.3.5 | ACP3 or NT5C2 or NT5C1A or NT5C3A or NT5C or NT5E or NT5C3B or RBAK or NT5C1B or NT5M or NT5C1B-RDH14 | 11690631, 17405878, 6284244, 7999131 Closed in the default model.
MAR04513 | ATP + deoxycytidine -> ADP + dCMP + H+ | cytosol | 2.7.1.74 | DCK | 12036920, 1657002, 213049, 8399394, 9342341, 9593124
MAR04514 | deoxycytidine + H2O -> deoxyuridine + NH3 | cytosol | 3.5.4.14 | AICDA or CDA | - Closed in the default model.
MAR06623 | deoxyuridine + dGTP -> dGDP + dUMP + H+ | cytosol | 2.7.1.21 | TK1 | 11812127 Closed in the default model.
MAR04642 | dUMP + H2O -> deoxyuridine + Pi | cytosol | 3.1.3.- | NT5C or NT5M | -
MAR04644 | 5,10-methylene-THF + dUMP <-> dihydrofolate + dTMP | cytosol | 2.1.1.45 | TYMS | 15375535, 15992031, 34155, 3567221, 8621617
MAR04056 | dTMP + H2O -> Pi + thymidine | cytosol | 3.1.3.5, 3.1.3.35 | ACP3 or NT5C2 or NT5C1A or NT5C3A or NT5C or NT5E or NT5C3B or RBAK or NT5C1B or NT5M or NT5C1B-RDH14 | 14235544, 15262124, 15990964 Closed in the default model.
MAR04485 | 2-deoxy-D-ribose-1-phosphate + thymine <-> Pi + thymidine | cytosol | 2.4.2.1, 2.4.2.4 | TYMP or PNP | 15262124, 15990964
MAR04637 | ADP + dTDP <-> ATP + dTMP | cytosol | 2.7.4.12, 2.7.4.9 | DTYMK | 8845311
MAR04675 | ATP + dUDP -> ADP + dUTP | mitochondria | 2.7.4.6 | NME1-NME2 or NME3 or NME4 or NME5 or NME7 or NME6 or NME1 or NME2 | 132087 Closed in the default model.
MAR04643 | dUTP + H2O -> dUMP + H+ + PPi | mitochondria | 3.6.1.23, 3.6.1.19 | ITPA or DUT | 8631816
MAR06621 | dUTP + H2O + oxidized thioredoxin <-> thioredoxin + UTP | mitochondria | 1.17.4.1 | (RRM2B and TXN2 and RRM1 and RRM2) or (RRM2B and TXN and RRM1 and RRM2) | 6997299, 8483833
MAR02490: Ribonucleoside-Diphosphate Reductase | thioredoxin + UTP -> dUTP + H2O + oxidized thioredoxin | mitochondria | 1.17.4.1 | - | 6997299, 8483833 Closed in the default model.
MAR06615 | dADP + dTTP -> dATP + dTDP | mitochondria | 2.7.4.6 | NME1-NME2 or NME3 or NME4 or NME5 or NME7 or NME6 or NME1 or NME2 | 3026468 Closed in the default model.
MAR06612 | dADP + dTDP <-> dATP + dTMP | mitochondria | 2.7.4.9 | DTYMK | 8024690
MAR04484 | dTMP + H2O -> Pi + thymidine | mitochondria | 3.1.3.5, 3.1.3.35 | ACP3 or NT5C2 or NT5C1A or NT5C3A or NT5C or NT5E or NT5C3B or RBAK or NT5C1B or NT5M or NT5C1B-RDH14 | 14235544, 15262124, 15990964 Closed in the default model.
MAR08274: DTMP Kinase in Mitochondria | ATP + dTMP -> ADP + dTDP | mitochondria | - | DTYMK | 17403938 Closed in the default model.
MAR06616 | dADP + dTTP -> dATP + dTDP | nucleus | 2.7.4.6 | NME1-NME2 or NME3 or NME4 or NME5 or NME7 or NME6 or NME1 or NME2 | 3026468 Closed in the default model.
MAR03793 | 2-methyl-3-oxopropanoate + alanine -> D-3-amino-isobutanoate + pyruvate | mitochondria | 2.6.1.40 | AGXT2 | 5773299 Closed in the default model.
MAR03931 | H+ + NADPH + oxidized thioredoxin -> NADP+ + thioredoxin | cytosol | 1.8.1.9 | TXNRD2 or TXNRD3 or TXNRD1 | 10462449, 11060283, 15110392
MAR04008 | ADP + UDP <-> ATP + UMP | cytosol | 2.7.4.14, 2.7.4.4 | CMPK1 | 10462544, 11912132, 132087, 7581800, 8867780
MAR03970 | H2O + UMP -> Pi + uridine | cytosol | 3.1.3.5 | NT5C2 or NT5C1A or NT5C3A or NT5C or NT5E or NT5C3B or NT5C1B or NT5M or NT5C1B-RDH14 | -
MAR03969 | ITP + uridine -> H+ + IDP + UMP | cytosol | 2.7.1.48 | UCK1 or UCK2 | - Closed in the default model.
MAR04579 | Pi + uridine <-> ribose-1-phosphate + uracil | cytosol | 2.4.2.3 | UPP2 or UPP1 | 8339277
MAR04343 | PRPP + uracil -> PPi + UMP | cytosol | 2.4.2.9 | UPRT | -
MAR04345 | 5,6-Dihydrouracil + NADP+ <-> H+ + NADPH + uracil | cytosol | 1.3.1.2 | DPYD | 15450176, 8429016
MAR05299 | ATP + uridine -> ADP + H+ + UMP | cytosol | 2.7.1.48 | UCK1 or UCK2 or UCKL1 | 11306702, 9923963 Closed in the default model.
MAR05352 | dUTP + uridine -> dUDP + H+ + UMP | cytosol | 2.7.1.48 | UCK1 or UCK2 or UCKL1 | 11306702, 11494055, 64250, 9923963 Closed in the default model.
MAR04034 | 2 ATP + glutamine + H2O + HCO3- -> 2 ADP + carbamoyl-phosphate + glutamate + 2 H+ + Pi | cytosol | 6.3.5.5 | CAD | 2472341, 29209, 8089153
MAR04050 | H+ + N-carbamoyl-L-aspartate + Pi <-> aspartate + carbamoyl-phosphate | cytosol | 2.1.3.2 | CAD | 13319326, 29209
MAR04036 | H+ + orotidine-5-phosphate -> CO2 + UMP | cytosol | 4.1.1.23 | UMPS | 856170, 8631878, 9042911 Closed in the default model.
MAR04059 | H2O + UDP -> H+ + Pi + UMP | endoplasmic reticulum | 3.6.1.5, 3.6.1.6 | ENTPD2 or ENTPD1 or ENTPD3 or CANT1 or ENTPD5 or ENTPD8 or ENTPD4 or ENTPD6 | 10858452
MAR04060 | H2O + UDP -> H+ + Pi + UMP | extracellular | 3.6.1.5, 3.6.1.6 | ENTPD2 or ENTPD1 or ENTPD3 or CANT1 or ENTPD5 or ENTPD8 or ENTPD4 or ENTPD6 | 10858452 Closed in the default model.
MAR04127 | H2O + UDP-glucose -> glucose-1-phosphate + 2 H+ + UMP | cytosol | 3.6.1.8, 3.6.1.9, 3.6.1.45 | ENPP3 or NUDT14 or ENPP1 | 11579996, 11946484, 12429023, 12846830, 1315502, 2822037, 2848456, 3001038, 4403504, 7532398, 7860751, 8001561 Closed in the default model.
MAR04177 | CMP + H2O -> cytidine + Pi | cytosol | 3.1.3.5 | ACP3 or NT5C2 or NT5C1A or NT5C3A or NT5C or NT5E or NT5C3B or RBAK or NT5C1B or NT5M or NT5C1B-RDH14 | 7479738 Closed in the default model.
MAR04182 | cytidine + GTP -> CMP + GDP + H+ | cytosol | 2.7.1.- | FAM20B or FN3KRP or NOL9 or FN3K or FGGY | -
MAR04580 | cytidine + H2O -> NH3 + uridine | cytosol | 3.5.4.5 | AICDA or CDA or APOBEC4 | 17066440, 17560270, 17640070, 17672864, 18306229 Closed in the default model.
MAR04676 | cytidine + dUTP -> CMP + dUDP + H+ | cytosol | 2.7.1.48 | UCK1 or UCK2 or UCKL1 | 11306702, 9923963 Closed in the default model.
MAR04179 | CMP + H2O -> cytidine + Pi | extracellular | 3.1.3.5 | ACP3 or NT5C2 or NT5C1A or NT5C3A or NT5C or NT5E or NT5C3B or RBAK or NT5C1B or NT5M or NT5C1B-RDH14 | 7479738
MAR04192 | CTP + H2O -> CDP + H+ + Pi | extracellular | 3.6.1.5 | ENTPD1 or ENTPD3 or ENTPD8 | 15652174, 16752921, 17095758
MAR04183 | CDP + H2O -> CMP + H+ + Pi | extracellular | 3.6.1.5 | ENTPD1 or ENTPD3 or ENTPD8 | 15652174, 16752921, 17095758 Closed in the default model.
MAR04210 | H+ + PEP + UDP -> pyruvate + UTP | cytosol | 2.7.1.40 | PKM or PKLR | 1009117, 7154942
MAR06627 | dTDP + H+ + PEP <-> dTTP + pyruvate | cytosol | 2.7.1.40 | PKM or PKLR | 8967971, 10585400
MAR06614 | dADP + dTTP -> dATP + dTDP | cytosol | 2.7.4.6 | NME1-NME2 or NME3 or NME4 or NME5 or NME7 or NME6 or NME1 or NME2 | 3026468 Closed in the default model.
MAR04635 | ADP + dTTP -> ATP + dTDP | cytosol | 2.7.4.6 | NME1-NME2 or NME3 or NME4 or NME5 or NME7 or NME6 or NME1 or NME2 | 132087 Closed in the default model.
MAR04006 | ADP + UTP -> ATP + UDP | cytosol | 2.7.4.6 | NME1-NME2 or NME3 or NME4 or NME5 or NME7 or NME6 or NME1 or NME2 | 132087 Closed in the default model.
MAR04032 | ATP + NH3 + UTP -> ADP + CTP + H+ + Pi | cytosol | 6.3.4.2 | CTPS2 or CTPS1 | 10064135, 7695960, 8365402, 932036 Closed in the default model.
MAR04028 | ADP + CTP -> ATP + CDP | cytosol | 2.7.4.6 | NME1-NME2 or NME3 or NME4 or NME5 or NME7 or NME6 or NME1 or NME2 | 132087 Closed in the default model.
MAR04194 | ATP + glutamine + H2O + UTP -> ADP + CTP + glutamate + 2 H+ + Pi | cytosol | 6.3.4.2 | CTPS2 or CTPS1 | 16820675, 932036 Closed in the default model.
MAR04211 | H2O + UTP -> H+ + PPi + UMP | extracellular | 3.6.1.19 | ITPA | 15652174, 16752921, 17095758
MAR04346 | 5,6-Dihydrouracil + H2O -> 3-ureidopropionate + H+ | cytosol | 3.5.2.2 | DPYSL2 or DPYSL3 or DPYS | 2827580 Closed in the default model.
MAR04470 | H+ + NADH + thymine -> dihydrothymine + NAD+ | cytosol | 1.3.1.2 | DPYD | 1260500, 8615641
MAR04736 | dihydrothymine + H2O -> 3-ureidoisobutyrate + H+ | cytosol | 3.5.2.2 | DPYS | 17065093
MAR04819 | 3-ureidoisobutyrate + H+ + H2O -> CO2 + D-3-amino-isobutanoate + NH3 | cytosol | 3.5.1.6 | UPB1 | 10542323, 3678231
MAR00096: Beta-Ureidopropionase (D-3-Amino-Isobutanoate Forming) | 3-ureidoisobutyrate + 2 H+ + H2O -> CO2 + D-3-amino-isobutanoate + NH4+ | cytosol | 3.5.1.6 | UPB1 | 11508704, 5773299 Closed in the default model.
MAR04471 | H+ + NADH + thymine -> dihydrothymine + NAD+ | mitochondria | 1.3.1.2 | DPYD | 1260500, 8615641
MAR04472 | H+ + NADPH + thymine -> dihydrothymine + NADP+ | cytosol | 1.3.1.2 | DPYD | 15450176
MAR04577 | orotidine-5-phosphate + PPi -> orotate + PRPP | cytosol | 2.4.2.10 | UMPS | 6338005 Closed in the default model.
MAR04575 | (S)-dihydroorotate [cytosol] + ubiquinone [mitochondria] <-> orotate [cytosol] + ubiquinol [mitochondria] | several | 1.3.5.2, 1.3.1.14 | DHODH | 184741, 199900, 216313, 2540819, 3733756, 6186531, 7196415, 8925840, 9179295
MAR04608 | (S)-dihydroorotate + H2O <-> H+ + N-carbamoyl-L-aspartate | cytosol | 3.5.2.3 | CAD | 2903106, 4831620
MAR04672 | dCTP + H2O -> dUTP + NH3 | cytosol | 3.5.4.13 | - | - Closed in the default model.
MAR04673 | ADP + dUTP -> ATP + dUDP | cytosol | 2.7.4.6 | NME1-NME2 or NME3 or NME4 or NME5 or NME7 or NME6 or NME1 or NME2 | 132087 Closed in the default model.
MAR11398: DUTP Diphosphatase | dUTP + H2O -> dUMP + H+ + PPi | cytosol | - | - | - Closed in the default model.
MAR06622 | thioredoxin + UTP -> dUTP + H2O + oxidized thioredoxin | nucleus | 1.17.4.1 | (RRM2B and TXN2 and RRM1 and RRM2) or (RRM2B and TXN and RRM1 and RRM2) | 6997299, 8483833
MAR06624 | deoxyuridine + dGTP -> dGDP + dUMP + H+ | mitochondria | 2.7.1.21 | TK2 | 11812127
MAR08072 | 2-deoxy-D-ribose-1-phosphate + H2O -> deoxyribose + Pi | cytosol | - | - | - Closed in the default model.
MAR08637 | cytosine + H2O -> NH3 + uracil | cytosol | - | - | -
MAR02120: 2-Deoxyguanosine 5-Triphosphate Pyrophosphohydrolase | H2O + dGTP <-> H+ + PPi + dGMP | extracellular | 3.6.1.19 | ITPA | 15652174, 16752921, 17095758
MAR02125: DTTP Nucleotidohydrolase | H2O + dTTP -> H+ + Pi + dTDP | extracellular | 3.6.1.39 | ENTPD1 or ENTPD3 or ENTPD8 | 1320895, 6097526, 6297538 Closed in the default model.
MAR02124: DTDP Diphosphohydrolase | H2O + dTDP -> H+ + Pi + dTMP | extracellular | 3.6.1.5 | ENTPD1 or ENTPD3 or ENTPD8 | 15652174, 16752921, 17095758 Closed in the default model.